GCA_029023865.1 (dienerlab/2026_strain_course): indole-3-acetate biosynthesis IV (bacteria)
Organism: an organism or community that the file does not name
7 reactions and 1 gene.

1. Acetamide amidohydrolase (rxn00231_c0), EC 3.5.1.4
   H2O + Acetamide → NH3 + Acetate  (cytosol)
   Genes: CP118969_1_167

2. 2-phenylacetamide amidohydrolase (rxn01843_c0), EC 3.5.1.4
   H2O + H+ + 2-Phenylacetamide → NH3 + PACT  (cytosol)
   Genes: CP118969_1_167

3. Indole-3-acetamide amidohydrolase (rxn02222_c0), EC 3.5.1.4
   H2O + Indole-3-acetamide → NH3 + Indoleacetate  (cytosol)
   Genes: CP118969_1_167

4. 4-Guanidinobutanamide amidohydrolase (rxn02275_c0), EC 3.5.1.4
   H2O + 4-Guanidinobutanamide → NH3 + 4-Guanidinobutanoate  (cytosol)
   Genes: CP118969_1_167

5. AMID5 (rxn03839_c0), EC 3.5.1.4
   H2O + Acrylamide → NH3 + Acrylate  (cytosol)
   Genes: CP118969_1_167

6. Acylamide aminohydrolase (rxn03869_c0), EC 3.5.1.4
   H2O + Benzamide → NH3 + Benzoate  (cytosol)
   Genes: CP118969_1_167

7. Monocarboxylic acid amide amidohydrolase (rxn06522_c0), EC 3.5.1.4
   H2O + Monocarboxylic acid amide → NH3 + Carboxylic acid  (cytosol)
   Genes: CP118969_1_167